Phosphotransferase system (PTS) - Erwinia amylovora CFBP1430
KEGG pathway eam02060
Organism: Erwinia amylovora CFBP1430 (Prokaryotes > Bacteria > Enterobacteria > Erwinia)
Genes are placed on KEGG's reference pathway by orthology. The organism may not use every step.
Class: Environmental Information Processing > Membrane transport

The phosphoenolpyruvate (PEP)-dependent phosphotransferase system (PTS) is a major mechanism used by bacteria for uptake of carbohydrates, particularly hexoses, hexitols, and disaccharides, where the source of energy is from PEP. The PTS consists of two general components, enzyme I (EI) and histidine phosphocarrier protein (HPr), and of membrane-bound sugar specific permeases (enzymes II). Each enzyme II (EII) complex consists of one or two hydrophobic integral membrane domains (domains C and D) and two hydrophilic domains (domains A and B). EII complexes may exist as distinct proteins or as a single multidomain protein. The PTS catalyzes the uptake of carbohydrates and their conversion into their respective phosphoesters during transport. There are four successive phosphoryl transfers in the PTS. Initial autophosphorylation of EI, using PEP as a substrate, is followed by transfer of the phosphoryl group from EI to HPr. EIIA catalyzes the self-phosphoryl transfer from HPr after which the phosphoryl group is transferred to histidine or cysteine residues of EIIB. The sugar is transported through the membrane-bound EIIC and is phosphorylated by the appropriate sugar-specific EIIB.

Interactions and regulation (reference wiring, genes placed by orthology)
  ptsI activates ptsH by phosphorylation.
  ptsH activates the complex of crr + ptsG, nagE, crr, scrA, the complex of celB + celA1 + celC, mtlA and the complex of srlE + srlB + srlA by phosphorylation.
  The complex of crr + ptsG is linked to D-Glucose 6-phosphate (relation type not given).
  nagE is linked to N-Acetyl-D-glucosamine 6-phosphate (relation type not given).
  crr is linked to Maltose 6'-phosphate/D-Glucose 6-phosphate (relation type not given).
  scrA is linked to Sucrose 6-phosphate (relation type not given).
  crr is linked to Arbutin 6-phosphate/Salicin 6-phosphate/6-Phospho-beta-D-glucosyl-(1,4)-D-glucose (relation type not given).
  crr is linked to N-Acetylmuramic acid 6-phosphate (relation type not given).
  crr is linked to alpha,alpha'-Trehalose 6-phosphate (relation type not given).
  The complex of srlE + srlB + srlA is linked to Sorbitol 6-phosphate (relation type not given).
  mtlA is linked to D-Mannitol 1-phosphate (relation type not given).
  The complex of celB + celA1 + celC is linked to N,N'-Diacetylchitobiose 6'-phosphate/6-Phospho-beta-D-glucosyl-(1,4)-D-glucose (relation type not given).
  ptsI activates fruB/ptsH by phosphorylation.
  fruB/ptsH activates fruA by phosphorylation.
  D-Glucose is linked to the complex of crr + ptsG (relation type not given).
  fruK is linked to beta-D-Fructose 1,6-bisphosphate (relation type not given).
  N-Acetyl-D-glucosamine is linked to nagE (relation type not given).
  Maltose/D-Glucose is linked to crr (relation type not given).
  ptsP activates ptsO by phosphorylation.
  ptsO activates ptsN by phosphorylation.
  Sucrose is linked to scrA (relation type not given).
  Arbutin/Salicin/Cellobiose is linked to crr (relation type not given).
  Nitrogen is linked to ptsN (relation type not given).
  alpha,alpha-Trehalose is linked to crr (relation type not given).
  N-Acetylmuramate is linked to crr (relation type not given).
  D-Sorbitol is linked to the complex of srlE + srlB + srlA (relation type not given).
  Mannitol is linked to mtlA (relation type not given).
  Cellobiose/Chitobiose is linked to the complex of celB + celA1 + celC (relation type not given).

Genes
  ptsI (EAMY_2486): phosphoenolpyruvate-protein phosphotransferase [K08483; EC 2.7.3.9]
  ptsH (EAMY_2485): Phosphocarrier protein HPr [K02784]
  crr (EAMY_2487): PTS system, glucose-specific IIA component [K02777; EC 2.7.1.-]
  ptsG (EAMY_1482): PTS system, glucose-specific IIBC component [K02779; EC 2.7.1.199]
  nagE (EAMY_1144): PTS system, N-acetylglucosamine-specific enzyme IIABC [K02804; EC 2.7.1.193]
  scrA (EAMY_1616): PTS system, sucrose-specific IIBC component [K02810; EC 2.7.1.211]
  mtlA (EAMY_3640): mannitol-specific PTS family enzyme IICBA component [K02800; EC 2.7.1.197]
  celC (EAMY_0496): PTS system, EIIA component [K02759; EC 2.7.1.196, 2.7.1.205]
  celA1 (EAMY_0498): PTS system, EIIB component [K02760; EC 2.7.1.196, 2.7.1.205]
  celB (EAMY_0497): PTS system, component EIIC [K02761]
  srlB (EAMY_3074): PTS system, glucitol/sorbitol-specific enzyme IIA component [K02781; EC 2.7.1.198]
  srlE (EAMY_3075): PTS system, sorbitol-specific IIBC component [K02782; EC 2.7.1.198]
  srlA (EAMY_3076): PTS system, glucitol/sorbitol-specific IIBC component [K02783]
  fruB (EAMY_2305): PTS system, fructose-specific IIA/fpr component [K11183; EC 2.7.1.202]
  fruA (EAMY_2303): PTS system, fructose-specific transport protein [K02770; EC 2.7.1.202]
  fruK (EAMY_2304): fructose-1-phosphate kinase [K00882; EC 2.7.1.56]
  ptsP (EAMY_0701): fused phosphoenolpyruvate-protein phosphotransferase PtsP/GAF domain-containing protein [K08484; EC 2.7.3.9]
  ptsO (EAMY_0311): Phosphocarrier protein NPr (Nitrogen-related HPr) [K08485]
  ptsN (EAMY_0314): phosphotransferase system enzyme IIA [K02806; EC 2.7.1.-]
